filtered-Reactions.tbl (DriesClose/Validation-PaRMMoSaHN): genome-scale metabolic model of an organism or community that the file does not name
File L_lactis_310_cs_an-draft.xml in the GitHub repository DriesClose/Validation-PaRMMoSaHN.
gapseq version: 1.4.0; Sequence DB md5sum: 954ab58 (2024-11-06, Bacteria)

The model has 1850 reactions, 1591 metabolites and 546 genes. Metabolites by compartment: cytosol 1398, extracellular space 175, periplasm 18.

Subsystems (reactions, genes):
- Reactions with no subsystem: 268, 106
- Exchange and demand reactions: 176, 0
- serotonin degradation: 60, 6
- noradrenaline and adrenaline degradation: 60, 6
- mycolate biosynthesis: 59, 8
- even iso-branched-chain fatty acid biosynthesis: 53, 9
- heterolactic fermentation: 52, 25
- fatty acid elongation -- saturated: 50, 6
- phytol degradation: 49, 6
- putrescine degradation III: 48, 3
- streptorubin B biosynthesis: 47, 6
- palmitate biosynthesis II (type II fatty acid synthase): 46, 9
- ethanol degradation II: 45, 5
- anteiso-branched-chain fatty acid biosynthesis: 45, 9
- odd iso-branched-chain fatty acid biosynthesis: 45, 9
- (5Z)-dodecenoate biosynthesis I: 45, 6
- stearate biosynthesis II (bacteria and plants): 45, 6
- palmitoleate biosynthesis I (from (5Z)-dodec-5-enoate): 45, 6
- 8-amino-7-oxononanoate biosynthesis I: 45, 6
- gondoate biosynthesis (anaerobic): 45, 6
- oleate biosynthesis IV (anaerobic): 45, 6
- (5Z)-dodecenoate biosynthesis II: 45, 6
- L-tryptophan degradation X (mammalian, via tryptamine): 44, 2
- type I lipoteichoic acid biosynthesis (S. aureus): 44, 4
- dopamine degradation: 43, 2
- aromatic biogenic amine degradation (bacteria): 43, 2
- glycolysis III (from glucose): 42, 13
- glycolysis I (from glucose 6-phosphate): 42, 13
- BIFIDOSHUNT2: 39, 19
- pyrimidine deoxyribonucleotides de novo biosynthesis I: 38, 22
- UTP and CTP dephosphorylation I: 38, 19
- glycolysis II (from fructose 6-phosphate): 38, 12
- Bifidobacterium shunt: 37, 18
- tetradecanoate biosynthesis (mitochondria): 37, 9
- pyrimidine deoxyribonucleotides de novo biosynthesis III: 36, 21
- octanoyl-[acyl-carrier protein] biosynthesis (mitochondria, yeast): 36, 6
- PWY-8279: 36, 6
- pyruvate fermentation to isobutanol (engineered): 35, 13
- glycolysis IV (plant cytosol): 35, 10
- fatty acid biosynthesis initiation (type I): 35, 9
- salidroside biosynthesis: 35, 6
- palmitate biosynthesis I (type I fatty acid synthase): 35, 10
- formaldehyde assimilation II (assimilatory RuMP Cycle): 34, 6
- cis-vaccenate biosynthesis: 34, 6
- mitochondrial NADPH production (yeast): 33, 5
- pyrimidine deoxyribonucleotides biosynthesis from CTP: 32, 22
- stearate biosynthesis IV: 31, 5
- adenosine nucleotides degradation I: 29, 4
- detoxification of reactive carbonyls in chloroplasts: 29, 6
- inosine 5'-phosphate degradation: 28, 5
- adenosine nucleotides degradation II: 28, 5
- ethanol degradation III: 28, 1
- ethanol degradation IV: 28, 1
- 1,3-propanediol biosynthesis (engineered): 28, 6
- 4-oxopentanoate degradation: 28, 3
- stearate biosynthesis III (fungi): 28, 7
- guanosine nucleotides degradation II: 27, 3
- guanosine nucleotides degradation I: 27, 3
- 8-amino-7-oxononanoate biosynthesis IV: 27, 4
- guanosine nucleotides degradation III: 26, 4
- sphingosine and sphingosine-1-phosphate metabolism: 26, 3
- formaldehyde assimilation III (dihydroxyacetone cycle): 26, 9
- methylglyoxal degradation III: 26, 6
- L-arabinose degradation II: 26, 6
- D-galactose degradation IV: 26, 6
- D-arabinose degradation V: 26, 6
- octane oxidation: 25, 1
- ceramide and sphingolipid recycling and degradation (yeast): 25, 1
- hypotaurine degradation: 25, 1
- histamine degradation: 25, 1
- limonene degradation IV (anaerobic): 25, 1
- fatty acid alpha-oxidation I (plants): 25, 1
- alkane oxidation: 25, 1
- fatty acid alpha-oxidation II: 25, 1
- ceramide degradation by alpha-oxidation: 25, 1
- TCA cycle IV (2-oxoglutarate decarboxylase): 25, 8
- L-isoleucine degradation I: 25, 5
- pyrimidine deoxyribonucleotides de novo biosynthesis IV: 24, 21
- Rubisco shunt: 24, 6
- 3-methylbutanol biosynthesis (engineered): 24, 9
- L-isoleucine biosynthesis I (from threonine): 23, 12
- pyrimidine deoxyribonucleotides de novo biosynthesis II: 23, 5
- Calvin-Benson-Bassham cycle: 23, 9
- pyridine nucleotide cycling (plants): 22, 6
- PWY-8404: 22, 9
- partial TCA cycle (obligate autotrophs): 22, 7
- methylaspartate cycle: 22, 7
- TCA cycle V (2-oxoglutarate synthase): 22, 7
- TCA cycle VII (acetate-producers): 22, 7
- TCA cycle I (prokaryotic): 22, 7
- pyrimidine ribonucleosides salvage I: 22, 2
- L-phenylalanine degradation III: 22, 9
- L-tryptophan degradation V (side chain pathway): 22, 5
- cholesterol degradation to androstenedione I (cholesterol oxidase): 22, 2
- cholesterol degradation to androstenedione II (cholesterol dehydrogenase): 22, 2
- sitosterol degradation to androstenedione: 22, 2
- L-isoleucine biosynthesis III: 21, 9
- L-valine biosynthesis: 21, 9
- 2-oxoisovalerate decarboxylation to isobutanoyl-CoA: 21, 5
- platensimycin biosynthesis: 21, 4
- NAD(P)/NADPH interconversion: 20, 5
- adenine and adenosine salvage III: 20, 7
- oleate beta-oxidation: 20, 2
- butanol and isobutanol biosynthesis (engineered): 20, 6
- L-valine degradation II: 20, 6
- L-leucine degradation III: 20, 6
- L-isoleucine degradation II: 20, 6
- (S)-propane-1,2-diol degradation: 20, 8
- homocysteine and cysteine interconversion: 20, 3
- 4-hydroxybenzoate biosynthesis III (plants): 20, 2
- androstenedione degradation: 20, 3
- glycogen degradation I: 19, 6
- guanine and guanosine salvage II: 19, 5
- glycolysis V (Pyrococcus): 19, 6
- pyruvate fermentation to ethanol I: 19, 6
- acetylene degradation: 19, 8
- ethanolamine utilization: 19, 8
- gluconeogenesis III: 19, 11
- L-tyrosine degradation III: 19, 8
- pentose phosphate pathway (non-oxidative branch) II: 19, 5
- L-methionine biosynthesis I: 19, 5
- L-methionine biosynthesis II (plants): 19, 5
- jasmonic acid biosynthesis: 19, 2
- fatty acid beta-oxidation I: 19, 2
- fatty acid beta-oxidation II (peroxisome): 19, 2
- benzoyl-CoA biosynthesis: 19, 2
- fatty acid beta-oxidation VI (peroxisome): 19, 2
- docosahexaenoate biosynthesis III (6-desaturase, mammals): 19, 2
- (8E,10E)-dodeca-8,10-dienol biosynthesis: 19, 2
- (4Z,7Z,10Z,13Z,16Z)-docosapentaenoate biosynthesis (6-desaturase): 19, 2
- 2-methyl-branched fatty acid beta-oxidation: 19, 2
- valproate beta-oxidation: 19, 2
- propanoate fermentation to 2-methylbutanoate: 19, 2
- ethylbenzene degradation (anaerobic): 19, 2
- androstenedione degradation II (anaerobic): 19, 2
- 4-ethylphenol degradation (anaerobic): 19, 2
- fatty acid salvage: 19, 2
- fatty acid beta-oxidation (peroxisome, yeast): 19, 2
- 10-cis-heptadecenoyl-CoA degradation (yeast): 19, 2
- 10-trans-heptadecenoyl-CoA degradation (reductase-dependent, yeast): 19, 2
- 10-trans-heptadecenoyl-CoA degradation (MFE-dependent, yeast): 19, 2
- 9-cis, 11-trans-octadecadienoyl-CoA degradation (isomerase-dependent, yeast): 19, 2
- tRNA charging: 19, 21
- guanine and guanosine salvage: 18, 6
- gluconeogenesis I: 18, 11
- L-tryptophan degradation VI (via tryptamine): 18, 1
- melatonin degradation II: 18, 1
- TYR-DEG-4HPAC: 18, 1
- NAD/NADP-NADH/NADPH cytosolic interconversion (yeast): 17, 3
- anaerobic energy metabolism (invertebrates, cytosol): 17, 5
- L-glutamine biosynthesis III: 17, 5
- ethanol degradation I: 17, 5
- L-methionine degradation III: 17, 5
- pyruvate fermentation to ethanol II: 17, 5
- phenylethanol biosynthesis: 17, 5
- acetaldehyde biosynthesis I: 17, 5
- pyruvate fermentation to ethanol III: 17, 5
- CDP-diacylglycerol biosynthesis II: 17, 2
- CDP-diacylglycerol biosynthesis I: 17, 2
- CDP-diacylglycerol biosynthesis III: 17, 2
- L-isoleucine biosynthesis II: 16, 11
- cellulose degradation II (fungi): 16, 8
- Entner-Doudoroff pathway III (semi-phosphorylative): 16, 6
- reductive TCA cycle I: 16, 3
- TCA cycle VI (Helicobacter): 16, 3
- TCA cycle II (plants and fungi): 16, 8
- purine ribonucleosides degradation: 16, 4
- L-isoleucine biosynthesis IV: 15, 9
- alpha-tomatine degradation: 15, 8
- linamarin degradation: 15, 8
- coumarin biosynthesis (via 2-coumarate): 15, 8
- lotaustralin degradation: 15, 8
- linustatin bioactivation: 15, 8
- neolinustatin bioactivation: 15, 8
- firefly bioluminescence: 15, 8
- pyrimidine deoxyribonucleotides dephosphorylation: 15, 1
- NAD salvage pathway III (to nicotinamide riboside): 15, 2
- tunicamycin biosynthesis: 15, 2
- adenine and adenosine salvage I: 15, 6
- sucrose biosynthesis II: 15, 6
- FOLATE-SYN-GS1: 15, 3
- seleno-amino acid biosynthesis (plants): 15, 7
- PWY-8440: 15, 3
- phenylpropanoid biosynthesis: 15, 3
- bile acid biosynthesis, neutral pathway: 15, 3
- NADH to cytochrome bd oxidase electron transfer I: 15, 6
- PEPTIDOGLYCANSYN-PWY2: 14, 11
- TCA cycle VIII (Chlamydia): 14, 7
- pentose phosphate pathway (non-oxidative branch): 14, 3
- xyloglucan degradation II (exoglucanase): 14, 1
- MUC-GLYCAN DEG: 14, 1
- backdoor pathway of androgen biosynthesis: 14, 5
- cardiolipin biosynthesis III: 14, 1
- cardiolipin biosynthesis II: 14, 1
- cardiolipin biosynthesis I: 14, 1
- phosphatidate metabolism, as a signaling molecule: 14, 1
- UDP-N-acetyl-D-galactosamine biosynthesis II: 13, 8
- folate transformations II: 13, 5
- LNT-DEGRADATION: 13, 2
- xanthine and xanthosine salvage: 13, 6
- adenine and adenosine salvage V: 13, 3
- purine deoxyribonucleosides degradation II: 13, 3
- purine deoxyribonucleosides degradation I: 13, 3
- nucleoside and nucleotide degradation (archaea): 13, 2
- allopregnanolone biosynthesis: 13, 2
- PWY-8427: 13, 3
- NADH to cytochrome bo oxidase electron transfer I: 13, 4
- aerobic respiration I (cytochrome c): 13, 4
- aerobic respiration III (alternative oxidase pathway): 13, 4
- Fe(II) oxidation: 13, 4
- UTP and CTP dephosphorylation II: 12, 17
- Entner-Doudoroff pathway II (non-phosphorylative): 12, 5
- UDP-N-acetyl-D-glucosamine biosynthesis II: 12, 6
- sucrose degradation III (sucrose invertase): 12, 6
- N10-formyl-tetrahydrofolate biosynthesis: 12, 4
- glycerophosphodiester degradation: 12, 3
- salinosporamide A biosynthesis: 12, 3
- pyrimidine deoxyribonucleosides degradation: 12, 3
- fatty acid biosynthesis initiation I: 12, 6
- pyruvate decarboxylation to acetyl CoA: 11, 9
- C4 photosynthetic carbon assimilation cycle, NAD-ME type: 11, 5
- pyrimidine deoxyribonucleosides salvage: 11, 3
- ethylmalonyl-CoA pathway: 11, 3
- polyhydroxybutanoate biosynthesis: 11, 3
- (R)- and (S)-3-hydroxybutanoate biosynthesis (engineered): 11, 3
- PWY-8425: 11, 3
- UMP biosynthesis II: 11, 7
- pentose phosphate pathway (partial): 11, 2
- L-histidine biosynthesis: 11, 9
- arsenic detoxification (mammals): 11, 2
- fluoroacetate and fluorothreonine biosynthesis: 11, 2
- flavin biosynthesis III (fungi): 10, 5
- C4 photosynthetic carbon assimilation cycle, PEPCK type: 10, 4
- S-adenosyl-L-methionine salvage I: 10, 4
- PWY-6151-GS: 10, 4
- L-arginine biosynthesis II (acetyl cycle): 10, 11
- UDP-N-acetylmuramoyl-pentapeptide biosynthesis II (lysine-containing): 10, 9
- UDP-N-acetylmuramoyl-pentapeptide biosynthesis I (meso-diaminopimelate containing): 10, 9
- glycogen degradation II: 10, 4
- TCA cycle III (animals): 10, 4
- peptidoglycan recycling I: 10, 7
- sucrose degradation V (sucrose alpha-glucosidase): 10, 4
- dTMP de novo biosynthesis (mitochondrial): 10, 3
- tetrahydrofolate biosynthesis: 10, 2
- L-leucine biosynthesis: 10, 5
- bile acids 3-O-epimerization: 10, 2
- pyruvate fermentation to (R)-acetoin II: 9, 8
- starch degradation I: 9, 2
- flavin biosynthesis I (bacteria and plants): 9, 5
- adenine salvage: 9, 4
- 2-oxoglutarate decarboxylation to succinyl-CoA: 9, 5
- (S)-lactate fermentation to propanoate, acetate and hydrogen: 9, 10
- purine nucleobases degradation II (anaerobic): 9, 7
- isoprene biosynthesis II (engineered): 9, 7
- mevalonate pathway I: 9, 7
- stachyose degradation: 9, 6
- indole-3-acetate biosynthesis II: 9, 4
- PWY-8086-GS: 9, 10
- UDP-N-acetyl-D-glucosamine biosynthesis I: 9, 4
- L-lysine biosynthesis II: 9, 9
- starch biosynthesis: 9, 4
- anandamide biosynthesis I: 9, 3
- D-galacturonate degradation I: 9, 3
- reductive TCA cycle II: 9, 3
- inosine-5'-phosphate biosynthesis I: 9, 5
- L-valine degradation I: 9, 5
- testosterone and androsterone degradation to androstendione: 9, 5
- di-trans,poly-cis-undecaprenyl phosphate biosynthesis: 9, 2
- adenosine deoxyribonucleotides de novo biosynthesis II: 9, 3
- guanosine deoxyribonucleotides de novo biosynthesis II: 9, 3
- PWY66-429: 9, 4
- vitamin K-epoxide cycle: 9, 2
- MQL6-NADH-OXIDO: 9, 2
- pyruvate fermentation to (R)-acetoin I: 8, 6
- pyruvate fermentation to (S)-acetoin: 8, 7
- flavin biosynthesis II (archaea): 8, 5
- EXC-STARCH-N27: 8, 22
- mevalonate pathway II (archaea): 8, 6
- mevalonate pathway IV (archaea): 8, 6
- pyruvate fermentation to butanol I: 8, 7
- L-arginine biosynthesis III (via N-acetyl-L-citrulline): 8, 8
- sucrose degradation II (sucrose synthase): 8, 4
- glyoxylate cycle: 8, 2
- L-lysine biosynthesis VI: 8, 7
- L-lysine biosynthesis I: 8, 6
- UMP biosynthesis I: 8, 6
- UMP biosynthesis III: 8, 6
- formaldehyde assimilation I (serine pathway): 8, 6
- thiamine salvage IV (yeast): 8, 4
- UDP-N-acetylmuramoyl-pentapeptide biosynthesis III (meso-diaminopimelate containing): 8, 7
- TRPSYN-PWY2: 8, 8
- formaldehyde oxidation I: 8, 3
- hydrogen sulfide biosynthesis II (mammalian): 8, 5
- glycerol-3-phosphate shuttle: 8, 2
- glycerol degradation I: 8, 4
- inosine-5'-phosphate biosynthesis III: 8, 5
- brassinolide biosynthesis II: 8, 2
- brassinolide biosynthesis I: 8, 2
- iso-bile acids biosynthesis I: 8, 2
- ISOBILE-BIOSYN: 8, 3
- 3-hydroxypropanoate/4-hydroxybutanate cycle: 7, 7
- glycine biosynthesis II: 7, 5
- glycine cleavage: 7, 5
- reductive glycine pathway of autotrophic CO2 fixation: 7, 4
- mevalonate pathway III (archaea): 7, 5
- D-galactose detoxification: 7, 4
- D-galactose degradation I (Leloir pathway): 7, 4
- trehalose degradation IV: 7, 4
- D-xylose degradation I: 7, 3
- L-arginine degradation X (arginine monooxygenase pathway): 7, 1
- indole-3-acetate biosynthesis III (bacteria): 7, 1
- indole-3-acetate biosynthesis IV (bacteria): 7, 1
- acrylonitrile degradation I: 7, 1
- guanosine ribonucleotides de novo biosynthesis: 7, 3
- L-aspartate degradation I: 7, 3
- L-aspartate biosynthesis: 7, 3
- L-glutamate degradation II: 7, 3
- L-aspartate degradation II: 7, 3
- sulfolactate degradation III: 7, 3
- (R)-cysteate degradation: 7, 3
- coenzyme M biosynthesis II: 7, 3
- 6-hydroxymethyl-dihydropterin diphosphate biosynthesis I: 7, 1
- 6-hydroxymethyl-dihydropterin diphosphate biosynthesis IV (Plasmodium): 7, 1
- photorespiration: 7, 4
- THRBIOSYN-GS: 7, 5
- L-tryptophan biosynthesis: 7, 8
- sucrose degradation IV (sucrose phosphorylase): 7, 3
- chitin derivatives degradation: 7, 4
- 1,5-anhydrofructose degradation: 7, 3
- glucosinolate biosynthesis from homomethionine: 7, 3
- glucosinolate biosynthesis from phenylalanine: 7, 3
- glutathione-mediated detoxification I: 7, 3
- glucosinolate biosynthesis from tryptophan: 7, 3
- glutathione-mediated detoxification II: 7, 3
- glucosinolate biosynthesis from tyrosine: 7, 3
- felinine and 3-methyl-3-sulfanylbutan-1-ol biosynthesis: 7, 3
- S-(6-hydroxy-4-methylhexan-4-yl)-L-cysteinylglycine degradation: 7, 3
- glucosinolate biosynthesis from dihomomethionine: 7, 3
- glucosinolate biosynthesis from trihomomethionine: 7, 3
- glucosinolate biosynthesis from tetrahomomethionine: 7, 3
- glucosinolate biosynthesis from pentahomomethionine: 7, 3
- glucosinolate biosynthesis from hexahomomethionine: 7, 3
- folate polyglutamylation: 7, 3
- D-fructuronate degradation: 7, 4
- L-leucine degradation I: 7, 5
- capsiconiate biosynthesis: 7, 2
- 2-carboxy-1,4-naphthoquinol biosynthesis: 7, 6
- phosphatidylcholine biosynthesis II: 7, 2
- petroselinate biosynthesis: 7, 3
- glycerol-3-phosphate to cytochrome bo oxidase electron transfer: 7, 1
- nitrate reduction IX (dissimilatory): 7, 1
- glycerol-3-phosphate to fumarate electron transfer: 7, 1
- nitrate reduction X (dissimilatory, periplasmic): 7, 1
- glycerol-3-phosphate to hydrogen peroxide electron transport: 7, 1
- starch degradation V: 7, 3
- (aminomethyl)phosphonate degradation: 6, 5
- glyphosate degradation III: 6, 5
- NAD phosphorylation and transhydrogenation: 6, 1
- PWY-8148: 6, 1
- NAD phosphorylation and dephosphorylation: 6, 1
- nitric oxide biosynthesis II (mammals): 6, 3
- NAD salvage pathway I (PNC VI cycle): 6, 4
- autoinducer AI-2 biosynthesis I: 6, 2
- autoinducer AI-2 biosynthesis II (Vibrio): 6, 2
- L-isoleucine biosynthesis V: 6, 1
- L-citrulline biosynthesis: 6, 7
- L-lysine biosynthesis III: 6, 5
- L-cysteine biosynthesis I: 6, 5
- L-phenylalanine biosynthesis I: 6, 4
- L-phenylalanine biosynthesis III (cytosolic, plants): 6, 4
- UDP-N-acetyl-D-galactosamine biosynthesis III: 6, 2
- GDP-mannose biosynthesis: 6, 2
- mannitol degradation II: 6, 3
- L-cysteine biosynthesis III (from L-homocysteine): 6, 3
- pentose phosphate pathway (oxidative branch) I: 6, 3
- IMPSYN-HIGH-HCO3: 6, 4
- lactose degradation III: 6, 1
- chorismate biosynthesis from 3-dehydroquinate: 6, 5
- FUCDEGRA-NP: 6, 2
- estradiol biosynthesis I (via estrone): 6, 1
- bile acids deconjugation: 6, 1
- bile acid 7alpha-dehydroxylation: 6, 2
- bile acid 7beta-dehydroxylation: 6, 2
- BAI-PWY: 6, 2
- glutathione-peroxide redox reactions: 5, 3
- adenosine ribonucleotides de novo biosynthesis: 5, 4
- NAD salvage pathway V (PNC V cycle): 5, 3
- purine deoxyribonucleosides salvage: 5, 6
- UTP and CTP de novo biosynthesis: 5, 3
- chitin degradation to ethanol: 5, 2
- L-threonine degradation V: 5, 5
- glycine betaine degradation I: 5, 3
- glycine betaine degradation III: 5, 3
- ammonia assimilation cycle III: 5, 3
- L-asparagine biosynthesis III (tRNA-dependent): 5, 7
- trehalose degradation I (low osmolarity): 5, 4
- threo-tetrahydrobiopterin biosynthesis: 5, 1
- erythro-tetrahydrobiopterin biosynthesis I: 5, 1
- drosopterin and aurodrosopterin biosynthesis: 5, 1
- tetrahydromonapterin biosynthesis: 5, 1
- preQ0 biosynthesis: 5, 1
- L-arginine biosynthesis IV (archaebacteria): 5, 7
- ARGSYN-SUCC-PWY: 5, 5
- photorespiration III: 5, 3
- L-phenylalanine degradation II (anaerobic): 5, 4
- L-phenylalanine biosynthesis II: 5, 3
- L-lysine biosynthesis IV: 5, 4
- L-lysine biosynthesis V: 5, 4
- ethylene glycol biosynthesis (engineered): 5, 6
- mannitol cycle: 5, 3
- D-sorbitol degradation I: 5, 3
- folate transformations I: 5, 3
- glycogen biosynthesis I (from ADP-D-Glucose): 5, 3
- plasmalogen biosynthesis I (aerobic): 5, 2
- phosphatidylcholine biosynthesis I: 5, 2
- Entner-Doudoroff shunt: 5, 2
- 4-deoxy-L-threo-hex-4-enopyranuronate degradation: 5, 2
- 3,6-anhydro-alpha-L-galactopyranose degradation: 5, 2
- 5-aminoimidazole ribonucleotide biosynthesis I: 5, 6
- pyrimidine ribonucleosides salvage II: 5, 2
- inosine-5'-phosphate biosynthesis II: 5, 3
- spermine and spermidine degradation I: 5, 1
- glycogen biosynthesis III (from alpha-maltose 1-phosphate): 5, 5
- methylglyoxal degradation VI: 5, 5
- androgen biosynthesis: 5, 5
- 11-oxyandrogens biosynthesis: 5, 5
- quinate degradation II: 5, 2
- pyrimidine ribonucleosides degradation: 5, 2
- dTDP-L-rhamnose biosynthesis: 5, 3
- inulin degradation: 5, 1
- ubiquinol-10 biosynthesis (eukaryotic): 5, 2
- guanosine deoxyribonucleotides de novo biosynthesis I: 5, 2
- adenosine deoxyribonucleotides de novo biosynthesis: 5, 2
- cyclopropane fatty acid (CFA) biosynthesis: 5, 1
- sterculate biosynthesis: 5, 1
- peptidoglycan maturation (meso-diaminopimelate containing): 5, 5
- glycolate and glyoxylate degradation I: 4, 5
- nitric oxide biosynthesis I (plants): 4, 1
- 3-hydroxypropanoate cycle: 4, 4
- glyoxylate assimilation: 4, 4
- urea cycle: 4, 6
- ARGDEGRAD-PWY2: 4, 7
- 4-amino-2-methyl-5-diphosphomethylpyrimidine biosynthesis II: 4, 2
- S-adenosyl-L-methionine cycle II: 4, 2
- adenine and adenosine salvage II: 4, 4
- 5'-deoxyadenosine degradation II: 4, 1
- lactate fermentation to acetate, CO2 and hydrogen (Desulfovibrionales): 4, 5
- methylglyoxal degradation V: 4, 5
- L-threonine degradation I: 4, 6
- L-lysine fermentation to acetate and butanoate: 4, 5
- pyruvate fermentation to butanol II (engineered): 4, 3
- ammonia assimilation cycle II: 4, 2
- L-ornithine biosynthesis I: 4, 4
- mycolyl-arabinogalactan-peptidoglycan complex biosynthesis: 4, 3
- trehalose degradation V: 4, 3
- dZTP biosynthesis: 4, 2
- poly(ribitol phosphate) wall teichoic acid biosynthesis I (B. subtilis): 4, 2
- poly(ribitol phosphate) wall teichoic acid biosynthesis II (S. aureus): 4, 2
- poly(3-O-beta-D-glucopyranosyl-N-acetylgalactosamine 1-phosphate) wall teichoic acid biosynthesis: 4, 2
- Salmonella enterica serotype O:54 O antigen biosynthesis: 4, 2
- Escherichia coli serotype O:85/Salmonella enterica serotype O:17 O antigen biosynthesis: 4, 2
- Escherichia coli serotype O:1B/Salmonella enterica serotype O:42 O antigen biosynthesis: 4, 2
- poly(glycerol phosphate) wall teichoic acid biosynthesis: 4, 2
- toxoflavin biosynthesis: 4, 2
- L-homoserine biosynthesis: 4, 3
- L-serine biosynthesis I: 4, 2
- L-cysteine biosynthesis VII (from S-sulfo-L-cysteine): 4, 1
- photorespiration II: 4, 3
- thiamine diphosphate biosynthesis III (Staphylococcus): 4, 1
- thiamine diphosphate biosynthesis IV (eukaryotes): 4, 1
- L-homocysteine biosynthesis: 4, 5
- seleno-amino acid detoxification and volatilization I: 4, 3
- seleno-amino acid detoxification and volatilization III: 4, 3
- L-methionine degradation II: 4, 3
- dimethyl sulfide biosynthesis from methionine: 4, 3
- L-tyrosine biosynthesis I: 4, 5
- tropane alkaloids biosynthesis: 4, 3
- coenzyme B biosynthesis: 4, 2
- traumatin and (Z)-3-hexen-1-yl acetate biosynthesis: 4, 5
- erythritol biosynthesis I: 4, 5
- erythritol biosynthesis II: 4, 5
- N-acetylglucosamine degradation I: 4, 2
- D-sorbitol biosynthesis I: 4, 1
- sucrose biosynthesis III: 4, 1
- 2'-deoxy-alpha-D-ribose 1-phosphate degradation: 4, 2
- sedoheptulose bisphosphate bypass: 4, 1
- 5-aminoimidazole ribonucleotide biosynthesis II: 4, 5
- mono-trans, poly-cis decaprenyl phosphate biosynthesis: 4, 3
- all-trans-farnesol biosynthesis: 4, 2
- bisabolene biosynthesis (engineered): 4, 2
- beta-D-glucuronide and D-glucuronate degradation: 4, 1
- pectin degradation II: 4, 1
- maltose degradation: 4, 3
- tetrahydrofolate biosynthesis II: 4, 1
- L-arabinose degradation I: 4, 2
- ethylene glycol degradation: 4, 1
- L-lactaldehyde degradation (anaerobic): 4, 1
- pyridoxal 5'-phosphate biosynthesis I: 4, 5
- digitoxigenin biosynthesis: 4, 1
- 1,2-propanediol biosynthesis from lactate (engineered): 4, 6
- phosphopantothenate biosynthesis I: 4, 2
- trehalose degradation III: 4, 3
- kojibiose degradation: 4, 3
- ubiquinol-6 biosynthesis from 4-hydroxybenzoate (eukaryotic): 4, 1
- ubiquinol-7 biosynthesis (prokaryotic): 4, 1
- ubiquinol-9 biosynthesis (prokaryotic): 4, 1
- ubiquinol-10 biosynthesis (prokaryotic): 4, 1
- ubiquinol-8 biosynthesis (eukaryotic): 4, 1
- ubiquinol-9 biosynthesis (eukaryotic): 4, 1
- ubiquinol-7 biosynthesis (eukaryotic): 4, 1
- ubiquinol-8 biosynthesis (prokaryotic): 4, 1
- ubiquinol-6 biosynthesis from 4-aminobenzoate (yeast): 4, 1
- ricinoleate biosynthesis: 4, 1
- anandamide biosynthesis II: 4, 1
- palmitoyl ethanolamide biosynthesis: 4, 1
- choline biosynthesis III: 4, 1
- diacylglycerol biosynthesis (PUFA enrichment in oilseed): 4, 1
- starch degradation III: 4, 3
- starch degradation II: 4, 2
- iso-bile acids biosynthesis II: 4, 2
- molybdenum cofactor biosynthesis: 3, 25
- ATP biosynthesis: 3, 16
- ethylene biosynthesis III (microbes): 3, 2
- coenzyme A biosynthesis I (prokaryotic): 3, 3
- coenzyme A biosynthesis II (eukaryotic): 3, 3
- NAD salvage pathway II (PNC IV cycle): 3, 2
- NAD de novo biosynthesis IV (anaerobic): 3, 2
- NAD de novo biosynthesis III: 3, 2
- NAD de novo biosynthesis I (from aspartate): 3, 2
- pyridoxal 5'-phosphate salvage I: 3, 1
- pyridoxal 5'-phosphate salvage II (plants): 3, 1
- ethylene biosynthesis I (plants): 3, 2
- L-serine degradation: 3, 2
- PWY-8443: 3, 4
- tetracenomycin C biosynthesis: 3, 1
- curacin A biosynthesis: 3, 1
- cis-genanyl-CoA degradation: 3, 0
- acetate conversion to acetyl-CoA: 3, 0
- lupulone and humulone biosynthesis: 3, 0
- colupulone and cohumulone biosynthesis: 3, 0
- adlupulone and adhumulone biosynthesis: 3, 0
- PWY-8328: 3, 0
- ketogenesis: 3, 3
- 2-deoxy-D-ribose degradation II: 3, 3
- L-ornithine biosynthesis II: 3, 2
- L-proline biosynthesis I: 3, 2
- L-Ndelta-acetylornithine biosynthesis: 3, 2
- L-glutamine biosynthesis I: 3, 1
- L-aspartate degradation II (aerobic): 3, 1
- L-aspartate degradation III (anaerobic): 3, 1
- glutaminyl-tRNAgln biosynthesis via transamidation: 3, 3
- L-glutamate degradation IX (via 4-aminobutanoate): 3, 1
- UDP-alpha-D-galactose biosynthesis: 3, 2
- glucose and glucose-1-phosphate degradation: 3, 1
- trehalose degradation II (cytosolic): 3, 1
- GDP-glucose biosynthesis: 3, 1
- ppGpp biosynthesis: 3, 2
- UDP-N-acetyl-alpha-D-mannosaminouronate biosynthesis: 3, 1
- 6-hydroxymethyl-dihydropterin diphosphate biosynthesis III (Chlamydia): 3, 2
- ectoine biosynthesis: 3, 3
- norspermidine biosynthesis: 3, 3
- dipicolinate biosynthesis: 3, 3
- S-methyl-5-thio-alpha-D-ribose 1-phosphate degradation II: 3, 4
- S-methyl-5-thio-alpha-D-ribose 1-phosphate degradation III: 3, 4
- rosmarinic acid biosynthesis I: 3, 3
- L-phenylalanine degradation IV (mammalian, via side chain): 3, 3